Cardiolipin Biosynthesis CL(i-13:0/i-16:0/i-22:0/24:0) (SMP0446256)

Organism: Homo sapiens
Category: Metabolite Pathway / Metabolic

Description
Cardiolipin (CL) is an important component of the inner mitochondrial membrane where it constitutes about 20% of the total lipid composition. It is essential for the optimal function of numerous enzymes that are involved in mitochondrial energy metabolism (Wikipedia). Cardiolipin biosynthesis occurs mainly in the mitochondria, but there also exists an alternative synthesis route for CDP-diacylglycerol that takes place in the endoplasmic reticulum. This second route may supplement this pathway. All membrane-localized enzymes are coloured dark green in the image. First, dihydroxyacetone phosphate (or glycerone phosphate) from glycolysis is used by the cytosolic enzyme glycerol-3-phosphate dehydrogenase [NAD(+)] to synthesize sn-glycerol 3-phosphate. Second, the mitochondrial outer membrane enzyme glycerol-3-phosphate acyltransferase esterifies an acyl-group to the sn-1 position of sn-glycerol 3-phosphate to form 1-acyl-sn-glycerol 3-phosphate (lysophosphatidic acid or LPA). Third, the enzyme 1-acyl-sn-glycerol-3-phosphate acyltransferase converts LPA into phosphatidic acid (PA or 1,2-diacyl-sn-glycerol 3-phosphate) by esterifying an acyl-group to the sn-2 position of the glycerol backbone. PA is then transferred to the inner mitochondrial membrane to continue cardiolipin synthesis. Fourth, magnesium-dependent phosphatidate cytidylyltransferase catalyzes the conversion of PA into CDP-diacylglycerol. Fifth, CDP-diacylglycerol--glycerol-3-phosphate 3-phosphatidyltransferase synthesizes phosphatidylglycerophosphate (PGP). Sixth, phosphatidylglycerophosphatase and protein-tyrosine phosphatase dephosphorylates PGP to form phosphatidylglycerol (PG). Last, cardiolipin synthase catalyzes the synthesis of cardiolipin by transferring a phosphatidyl group from a second CDP-diacylglycerol to PG. It requires a divalent metal cation cofactor.

References
PMID 16678169, PMID 21173190, PMID 22409430, PMID 18238778, PMID 16460752, PMID 24549054, PMID 7772607, PMID 14702039, PMID 17974005